Tryptophan metabolism in an organism or community that the file does not name
Subsystem of Model Exported from COBRA Toolbox (HaijiaoShi/BIM), a genome-scale metabolic model of an organism or community that the file does not name. It holds 10 reactions.
The model file names no subsystems; reactions are grouped by the subsystem or pathway that their identifiers have in BiGG, VMH, KEGG or MetaCyc, so a group may be only a fragment of its pathway.

reaction | equation | compartment | EC | gene rule | PMID
R03093: 3-Indoleacetonitrile aminohydrolase | 2 Water + ind3acnl → ind3ac + Ammonium | cytosol | - | - | -
R03093_REV: 3-Indoleacetonitrile aminohydrolase (reversible) | ind3ac + Ammonium → 2 Water + ind3acnl | cytosol | - | - | -
R03096_REV: Indole-3-acetamide amidohydrolase (reversible) | ind3ac + Ammonium → Water + iad | cytosol | - | - | -
R03096: Indole-3-acetamide amidohydrolase | Water + iad → ind3ac + Ammonium | cytosol | - | - | -
R04911: Aryl-formylamine amidohydrolase | 5-Hydroxy-N-formylkynurenine; + Water → 5-Hydroxykynurenine; + Formate | cytosol | - | - | -
R04911_REV: Aryl-formylamine amidohydrolase (reversible) | 5-Hydroxykynurenine; + Formate → 5-Hydroxy-N-formylkynurenine; + Water | cytosol | - | - | -
R00988_REV: N-Formylanthranilate amidohydrolase (reversible) | Anthranilate + Formate → Formylanthranilate; + Water | cytosol | - | - | -
R00988: N-Formylanthranilate amidohydrolase | Formylanthranilate; + Water → Anthranilate + Formate | cytosol | - | - | -
R01959_REV: N-Formyl-L-kynurenine amidohydrolase (reversible) | L-Kynurenine; + Formate → L-Formylkynurenine; + Water | cytosol | - | - | -
R01959: N-Formyl-L-kynurenine amidohydrolase | L-Formylkynurenine; + Water → L-Kynurenine; + Formate | cytosol | - | - | -